One subsystem of Pseudomonas_aeruginosa_M1608_SEED_model (liaochen1988/Source_code_for_Pseudomonas_Metabolomics_Paper), a genome-scale metabolic model of Pseudomonas aeruginosa: 6 reactions and 8 genes.
The model file names no subsystems; reactions are grouped by the subsystem or pathway that their identifiers have in BiGG, VMH, KEGG or MetaCyc, so a group may be only a fragment of its pathway.

- Glucose-1-phosphate + TTP <=> PPi + dTDPglucose in the cytosol_0. dTTP:alpha-D-glucose-1-phosphate thymidylyltransferase (EC 2.7.7.24), encoded by fig|287.6622.peg.5672.
- dTDPglucose => H2O + dTDP-4-oxo-6-deoxy-D-glucose in the cytosol_0. dTDPglucose 4,6-hydro-lyase (EC 4.2.1.46), encoded by fig|287.6622.peg.5670.
- dTDP-4-oxo-6-deoxy-D-glucose <=> dTDP-4-oxo-L-rhamnose in the cytosol_0. dTDP-4-dehydro-6-deoxy-D-glucose 3,5-epimerase (EC 5.1.3.13), encoded by fig|287.6622.peg.5673.
- NADP + dTDP-rhamnose <=> NADPH + H+ + dTDP-4-oxo-L-rhamnose in the cytosol_0. dTDP-6-deoxy-L-mannose:NADP+ 4-oxidoreductase (EC 1.1.1.133), encoded by (fig|287.6622.peg.3255 or fig|287.6622.peg.5671 or fig|287.6622.peg.985) or (fig|287.6622.peg.5671 or fig|287.6622.peg.3255 or fig|287.6622.peg.985).
- H2O + Inositol 3-phosphate => Phosphate + L-Inositol in the cytosol_0. 1D myo Inositol 3 phosphate phosphohydrolase (EC 3.1.3.25), encoded by fig|287.6622.peg.4853.
- ATP + D-Glucose <=> ADP + H+ + D-glucose-6-phosphate in the cytosol_0. ATP:D-glucose 6-phosphotransferase (EC 2.7.1.1, 2.7.1.2), encoded by fig|287.6622.peg.4148.

Subsystem: Streptomycin biosynthesis